Cardiolipin Biosynthesis CL(13:0/13:0/16:0/20:0) (PW226800)

Organism: Homo sapiens
Category: Metabolic

Description:
Cardiolipin (CL) is an important component of the inner mitochondrial membrane where it constitutes about 20% of the total lipid composition. It is essential for the optimal function of numerous enzymes that are involved in mitochondrial energy metabolism (Wikipedia). Cardiolipin biosynthesis occurs mainly in the mitochondria, but there also exists an alternative synthesis route for CDP-diacylglycerol that takes place in the endoplasmic reticulum. This second route may supplement this pathway. All membrane-localized enzymes are coloured dark green in the image. First, dihydroxyacetone phosphate (or glycerone phosphate) from glycolysis is used by the cytosolic enzyme glycerol-3-phosphate dehydrogenase [NAD(+)] to synthesize sn-glycerol 3-phosphate. Second, the mitochondrial outer membrane enzyme glycerol-3-phosphate acyltransferase esterifies an acyl-group to the sn-1 position of sn-glycerol 3-phosphate to form 1-acyl-sn-glycerol 3-phosphate (lysophosphatidic acid or LPA). Third, the enzyme 1-acyl-sn-glycerol-3-phosphate acyltransferase converts LPA into phosphatidic acid (PA or 1,2-diacyl-sn-glycerol 3-phosphate) by esterifying an acyl-group to the sn-2 position of the glycerol backbone. PA is then transferred to the inner mitochondrial membrane to continue cardiolipin synthesis. Fourth, magnesium-dependent phosphatidate cytidylyltransferase catalyzes the conversion of PA into CDP-diacylglycerol. Fifth, CDP-diacylglycerol--glycerol-3-phosphate 3-phosphatidyltransferase synthesizes phosphatidylglycerophosphate (PGP). Sixth, phosphatidylglycerophosphatase and protein-tyrosine phosphatase dephosphorylates PGP to form phosphatidylglycerol (PG). Last, cardiolipin synthase catalyzes the synthesis of cardiolipin by transferring a phosphatidyl group from a second CDP-diacylglycerol to PG. It requires a divalent metal cation cofactor.

Proteins:
Glycerol-3-phosphate dehydrogenase [NAD(+)], cytoplasmic (GPD1, P21695); 1-Acyl-sn-glycerol-3-phosphate acyltransferase epsilon (AGPAT5, Q9NUQ2); Phosphatidate cytidylyltransferase 2 (CDS2, O95674); CDP-diacylglycerol--glycerol-3-phosphate 3-phosphatidyltransferase, mitochondrial (PGS1, Q32NB8); Phosphatidylglycerophosphatase and protein-tyrosine phosphatase 1 (PTPMT1, Q8WUK0); Cardiolipin synthase (CRLS1, Q9UJA2); Glycerol-3-phosphate acyltransferase

Genes in the diagram:
GPAM

Metabolites:
CDP-DG(16:0/20:0); Coenzyme A; Cytidine monophosphate; Cytidine triphosphate; Dihydroxyacetone phosphate; Glycerol 3-phosphate; Hydrogen Ion; NAD; NADH; PG(16:0/16:0); Phosphate; Pyrophosphate; Tridecanoyl-CoA; Water

Reactions among these elements:
1. Dihydroxyacetone phosphate + NADH => Glycerol 3-phosphate + NAD; enzyme: Glycerol-3-phosphate dehydrogenase [NAD(+)], cytoplasmic (GPD1)

References:
PMID 16678169, PMID 21173190, PMID 22409430, PMID 18238778, PMID 16460752